Biosynthesis of cofactors - Cupriavidus basilensis (part 2 of 2)
KEGG pathway cbw01240
Organism: Cupriavidus basilensis (Prokaryotes > Bacteria > Betaproteobacteria > Cupriavidus)
The steps and any description are KEGG's general ones. This genome's genes are matched to them by orthology.

## Riboflavin biosynthesis, plants and bacteria, GTP => riboflavin/FMN/FAD (module M00125, partly present)
1. GTP => 2,5-Diamino-6-(5-phospho-D-ribosylamino)pyrimidin-4(3H)-one. GTP + 4 H2O <=> Formate + 2,5-Diamino-6-(5-phospho-D-ribosylamino)pyrimidin-4(3H)-one + 2 Orthophosphate (R00425, EC 3.5.4.25). Catalysed by GTP cyclohydrolase II: RR42_s1769; 3,4-dihydroxy 2-butanone 4-phosphate synthase / GTP cyclohydrolase II: RR42_m3169, RR42_s2353.
2. 2,5-Diamino-6-(5-phospho-D-ribosylamino)pyrimidin-4(3H)-one => 5-Amino-6-(5'-phosphoribosylamino)uracil. 2,5-Diamino-6-(5-phospho-D-ribosylamino)pyrimidin-4(3H)-one + H2O <=> 5-Amino-6-(5'-phosphoribosylamino)uracil + Ammonia (R03459, EC 3.5.4.26). Catalysed by diaminohydroxyphosphoribosylaminopyrimidine deaminase / 5-amino-6-(5-phosphoribosylamino)uracil reductase: RR42_m3167.
3. 5-Amino-6-(5'-phosphoribosylamino)uracil => 5-Amino-6-(5'-phospho-D-ribitylamino)uracil. 5-Amino-6-(5'-phospho-D-ribitylamino)uracil + NADP+ <=> 5-Amino-6-(5'-phosphoribosylamino)uracil + NADPH + H+ (R03458, EC 1.1.1.193). Catalysed by diaminohydroxyphosphoribosylaminopyrimidine deaminase / 5-amino-6-(5-phosphoribosylamino)uracil reductase: RR42_m3167.
4. 5-Amino-6-(5'-phospho-D-ribitylamino)uracil => 5-Amino-6-(1-D-ribitylamino)uracil. Reaction R07280. No gene is listed for this step.
5. New starting compound: D-Ribulose 5-phosphate => L-3,4-Dihydroxybutan-2-one 4-phosphate. D-Ribulose 5-phosphate <=> L-3,4-Dihydroxybutan-2-one 4-phosphate + Formate (R07281, EC 4.1.99.12). Catalysed by 3,4-dihydroxy 2-butanone 4-phosphate synthase / GTP cyclohydrolase II: RR42_m3169, RR42_s2353.
6. 5-Amino-6-(1-D-ribitylamino)uracil + L-3,4-Dihydroxybutan-2-one 4-phosphate => 6,7-Dimethyl-8-(D-ribityl)lumazine. 5-Amino-6-(1-D-ribitylamino)uracil + L-3,4-Dihydroxybutan-2-one 4-phosphate <=> 6,7-Dimethyl-8-(D-ribityl)lumazine + 2 H2O + Orthophosphate (R04457, EC 2.5.1.78). Catalysed by 6,7-dimethyl-8-ribityllumazine synthase: RR42_m3170, RR42_s3009.
7. 6,7-Dimethyl-8-(D-ribityl)lumazine => Riboflavin. 2 6,7-Dimethyl-8-(D-ribityl)lumazine <=> Riboflavin + 5-Amino-6-(1-D-ribitylamino)uracil (R00066, EC 2.5.1.9). Catalysed by riboflavin synthase: RR42_m3168.
8. Riboflavin => FMN. ATP + Riboflavin <=> ADP + FMN (R00549, EC 2.7.1.26). Catalysed by riboflavin kinase / FMN adenylyltransferase: RR42_m3474.
9. FMN => FAD. ATP + FMN <=> Diphosphate + FAD (R00161, EC 2.7.7.2). Catalysed by riboflavin kinase / FMN adenylyltransferase: RR42_m3474.

## Ubiquinone biosynthesis, prokaryotes, chorismate (+ polyprenyl-PP) => ubiquinol (module M00117, partly present)
1. Chorismate <=> 4-Hydroxybenzoate. Reaction R01302 (RR42_m3595), as in step 1 of module M00989.
2. 4-Hydroxybenzoate + all-trans-Polyprenyl diphosphate => 4-Hydroxy-3-polyprenylbenzoate. Reaction R05000 (RR42_m3534), as in step 2 of module M00989.
3. 4-Hydroxy-3-polyprenylbenzoate => 2-Polyprenylphenol. Reaction R04985 (RR42_m3174, RR42_m3762, RR42_s1961), as in step 3 of module M00989.
4. 2-Polyprenylphenol => 2-Polyprenyl-6-hydroxyphenol. Reaction R08768. No gene is listed for this step.
5. 2-Polyprenyl-6-hydroxyphenol => 2-Polyprenyl-6-methoxyphenol. Reaction R08769 (RR42_m0917), as in step 5 of module M00989.
6. 2-Polyprenyl-6-methoxyphenol => 2-Methoxy-6-all-trans-polyprenyl-1,4-benzoquinol. 2-Polyprenyl-6-methoxyphenol + Oxygen <=> 2-Methoxy-6-all-trans-polyprenyl-1,4-benzoquinol + H2O (R12658, EC 1.14.13.-). Catalysed by 2-octaprenyl-6-methoxyphenol hydroxylase: RR42_m0562.
7. 2-Methoxy-6-all-trans-polyprenyl-1,4-benzoquinol => 5-Methoxy-2-methyl-3-(all-trans-polyprenyl)benzene-1,4-diol. Reaction R09737 (RR42_m0493), as in step 7 of module M00989.
8. 5-Methoxy-2-methyl-3-(all-trans-polyprenyl)benzene-1,4-diol => 3-Demethylubiquinol. 5-Methoxy-2-methyl-3-(all-trans-polyprenyl)benzene-1,4-diol + Reduced acceptor + Oxygen <=> 3-Demethylubiquinol + Acceptor + H2O (R12067, EC 1.14.99.60). Catalysed by 3-demethoxyubiquinol 3-hydroxylase: RR42_m3690.
9. 3-Demethylubiquinol => Ubiquinol. Reaction R12657 (RR42_m0917), as in step 9 of module M00989.

## Heme biosynthesis, bacteria, glutamyl-tRNA => coproporphyrin III => heme (module M00926, partly present)
1. L-Glutamyl-tRNA(Glu) => (S)-4-Amino-5-oxopentanoate. Reaction R04109 (RR42_m3757), as in step 2 of module M00121.
2. (S)-4-Amino-5-oxopentanoate => 5-Aminolevulinate. Reaction R02272 (RR42_m0876, RR42_m3217), as in step 3 of module M00121.
3. 5-Aminolevulinate => Porphobilinogen. Reaction R00036 (RR42_m3879), as in step 4 of module M00121.
4. Porphobilinogen => Hydroxymethylbilane. Reaction R00084 (RR42_m3239), as in step 5 of module M00121.
5. Hydroxymethylbilane => Uroporphyrinogen III. Reaction R03165 (RR42_m3238), as in step 6 of module M00121.
6. Uroporphyrinogen III => Coproporphyrinogen III. Reaction R03197 (RR42_m4100), as in step 7 of module M00121.
7. Coproporphyrinogen III => Coproporphyrin III. Coproporphyrinogen III + 3 Oxygen <=> Coproporphyrin III + 3 Hydrogen peroxide (R04178, EC 1.3.3.15). Catalysed by protoporphyrinogen/coproporphyrinogen III oxidase: RR42_s3283.
8. Coproporphyrin III => Fe-coproporphyrin III. Fe-coproporphyrin III + 2 H+ <=> Coproporphyrin III + Fe2+ (R11329, EC 4.99.1.9). Catalysed by protoporphyrin/coproporphyrin ferrochelatase: RR42_m1224.
9. Fe-coproporphyrin III => Heme. Reaction R11522. No gene is listed for this step.

## NAD biosynthesis, tryptophan => quinolinate => NAD (module M00912, partly present)
1. L-Tryptophan => L-Formylkynurenine. L-Tryptophan + Oxygen <=> L-Formylkynurenine (R00678, EC 1.13.11.11). Catalysed by tryptophan 2,3-dioxygenase: RR42_m3132.
2. L-Formylkynurenine => L-Kynurenine. L-Formylkynurenine + H2O <=> Formate + L-Kynurenine (R01959, EC 3.5.1.9). Catalysed by arylformamidase: RR42_m3427; arylformamidase: RR42_m3130.
3. L-Kynurenine => 3-Hydroxy-L-kynurenine. Reaction R01960. No gene is listed for this step.
4. 3-Hydroxy-L-kynurenine => 3-Hydroxyanthranilate. 3-Hydroxy-L-kynurenine + H2O <=> 3-Hydroxyanthranilate + L-Alanine (R02668, EC 3.7.1.3). Catalysed by kynureninase: RR42_m3131.
5. 3-Hydroxyanthranilate => 2-Amino-3-carboxymuconate semialdehyde. 3-Hydroxyanthranilate + Oxygen <=> 2-Amino-3-carboxymuconate semialdehyde (R02665, EC 1.13.11.6). Catalysed by 3-hydroxyanthranilate 3,4-dioxygenase: RR42_m1050.
6. 2-Amino-3-carboxymuconate semialdehyde => Quinolinate. Quinolinate + H2O <=> 2-Amino-3-carboxymuconate semialdehyde (R04293). Non-enzymatic.
7. Quinolinate => Nicotinate D-ribonucleotide. Reaction R03348 (RR42_m3463, RR42_s0086), as in step 3 of module M00115.
8. Nicotinate D-ribonucleotide => Deamino-NAD+. Reaction R03005 (RR42_m0976), as in step 4 of module M00115.
9. Deamino-NAD+ => NAD+. Reaction R00257 (RR42_s3022), as in step 5 of module M00115.

## De novo pyrimidine biosynthesis, glutamine (+ PRPP) => UMP (module M00051, partly present)
1. L-Glutamine => Carbamoyl phosphate. 2 ATP + L-Glutamine + HCO3- + H2O <=> 2 ADP + Orthophosphate + L-Glutamate + Carbamoyl phosphate (R00575, EC 6.3.5.5). Catalysed by carbamoyl-phosphate synthase large subunit: RR42_m2742; carbamoyl-phosphate synthase small subunit: RR42_m2744.
2. Carbamoyl phosphate => N-Carbamoyl-L-aspartate. Carbamoyl phosphate + L-Aspartate <=> Orthophosphate + N-Carbamoyl-L-aspartate (R01397, EC 2.1.3.2). Catalysed by aspartate carbamoyltransferase catalytic subunit: RR42_m3231.
3. N-Carbamoyl-L-aspartate => (S)-Dihydroorotate. (S)-Dihydroorotate + H2O <=> N-Carbamoyl-L-aspartate (R01993, EC 3.5.2.3). Catalysed by dihydroorotase: RR42_m0537, RR42_m3230.
4. (S)-Dihydroorotate => Orotate. (S)-Dihydroorotate + Quinone <=> Orotate + Hydroquinone (R01868, EC 1.3.5.2). Catalysed by dihydroorotate dehydrogenase: RR42_m1510.
5. Orotate + 5-Phospho-alpha-D-ribose 1-diphosphate => Orotidine 5'-phosphate. Orotidine 5'-phosphate + Diphosphate <=> Orotate + 5-Phospho-alpha-D-ribose 1-diphosphate (R01870, EC 2.4.2.10). Catalysed by orotate phosphoribosyltransferase: RR42_m0246.
6. Orotidine 5'-phosphate => UMP. Orotidine 5'-phosphate <=> UMP + CO2 (R00965, EC 4.1.1.23). Catalysed by orotidine-5'-phosphate decarboxylase: RR42_m3588.

## Thiamine biosynthesis, prokaryotes, AIR (+ DXP/glycine) => TMP/TPP (module M00895, partly present)
1. Sulfur-carrier protein => Adenylyl-[sulfur-carrier protein]. Reaction R07459. No gene is listed for this step.
2. Adenylyl-[sulfur-carrier protein] => Thiocarboxy-[sulfur-carrier protein]. Reaction R07461. No gene is listed for this step.
3. New starting compound: Glycine => Iminoglycine. Glycine + Oxygen <=> Iminoglycine + Hydrogen peroxide (R07463, EC 1.4.3.19). Catalysed by glycine oxidase: RR42_m0260.
4. 1-Deoxy-D-xylulose 5-phosphate + Iminoglycine + Thiocarboxy-[sulfur-carrier protein] => 2-[(2R,5Z)-2-Carboxy-4-methylthiazol-5(2H)-ylidene]ethyl phosphate. 1-Deoxy-D-xylulose 5-phosphate + Iminoglycine + Thiocarboxy-[sulfur-carrier protein] <=> 2-[(2R,5Z)-2-Carboxy-4-methylthiazol-5(2H)-ylidene]ethyl phosphate + Sulfur-carrier protein + 2 H2O (R10247, EC 2.8.1.10). Catalysed by thiazole synthase: RR42_m0262.
5. 2-[(2R,5Z)-2-Carboxy-4-methylthiazol-5(2H)-ylidene]ethyl phosphate => 2-(2-Carboxy-4-methylthiazol-5-yl)ethyl phosphate. Reaction R09977. No gene is listed for this step.
6. New starting compound: Aminoimidazole ribotide => 4-Amino-2-methyl-5-(phosphooxymethyl)pyrimidine. Aminoimidazole ribotide + S-Adenosyl-L-methionine <=> 4-Amino-2-methyl-5-(phosphooxymethyl)pyrimidine + 5'-Deoxyadenosine + L-Methionine + Formate + CO (R03472, EC 4.1.99.17). Catalysed by phosphomethylpyrimidine synthase: RR42_m0259.
7. 4-Amino-2-methyl-5-(phosphooxymethyl)pyrimidine => 4-Amino-5-hydroxymethyl-2-methylpyrimidine diphosphate. ATP + 4-Amino-2-methyl-5-(phosphooxymethyl)pyrimidine <=> ADP + 4-Amino-5-hydroxymethyl-2-methylpyrimidine diphosphate (R04509, EC 2.7.4.7). Catalysed by hydroxymethylpyrimidine/phosphomethylpyrimidine kinase: RR42_m0275.
8. 4-Amino-5-hydroxymethyl-2-methylpyrimidine diphosphate + 2-(2-Carboxy-4-methylthiazol-5-yl)ethyl phosphate => Thiamin monophosphate. 4-Amino-5-hydroxymethyl-2-methylpyrimidine diphosphate + 2-(2-Carboxy-4-methylthiazol-5-yl)ethyl phosphate <=> Thiamin monophosphate + Diphosphate + CO2 (R10712, EC 2.5.1.3). Catalysed by thiamine-phosphate pyrophosphorylase: RR42_m0263.
9. Thiamin monophosphate => Thiamin diphosphate. ATP + Thiamin monophosphate <=> ADP + Thiamin diphosphate (R00617, EC 2.7.4.16). Catalysed by thiamine-monophosphate kinase: RR42_m3585.

## Pyridoxal phosphate biosynthesis, erythrose-4P => pyridoxal-P (module M00124, partly present)
1. D-Erythrose 4-phosphate <=> 4-Phospho-D-erythronate. Reaction R01825. No gene is listed for this step.
2. 4-Phospho-D-erythronate <=> 2-Oxo-3-hydroxy-4-phosphobutanoate. Reaction R04210. No gene is listed for this step.
3. 2-Oxo-3-hydroxy-4-phosphobutanoate <=> O-Phospho-4-hydroxy-L-threonine. O-Phospho-4-hydroxy-L-threonine + 2-Oxoglutarate <=> 2-Oxo-3-hydroxy-4-phosphobutanoate + L-Glutamate (R05085, EC 2.6.1.52). Catalysed by phosphoserine aminotransferase: RR42_m0921.
4. O-Phospho-4-hydroxy-L-threonine => 2-Amino-3-oxo-4-phosphonooxybutyrate. O-Phospho-4-hydroxy-L-threonine + NAD+ <=> 2-Amino-3-oxo-4-phosphonooxybutyrate + NADH + H+ (R05681, EC 1.1.1.262). Catalysed by 4-hydroxythreonine-4-phosphate dehydrogenase: RR42_m0571, RR42_s0470.
5. 2-Amino-3-oxo-4-phosphonooxybutyrate => 3-Amino-2-oxopropyl phosphate. 2-Amino-3-oxo-4-phosphonooxybutyrate <=> 3-Amino-2-oxopropyl phosphate + CO2 (R07406, EC 1.1.1.262). Catalysed by 4-hydroxythreonine-4-phosphate dehydrogenase: RR42_m0571, RR42_s0470.
6. 3-Amino-2-oxopropyl phosphate => Pyridoxine phosphate. 3-Amino-2-oxopropyl phosphate + 1-Deoxy-D-xylulose 5-phosphate <=> Pyridoxine phosphate + Orthophosphate + 2 H2O (R05838, EC 2.6.99.2). Catalysed by pyridoxine 5-phosphate synthase: RR42_m2846.
7. Pyridoxine phosphate => Pyridoxal phosphate. Pyridoxine phosphate + Oxygen <=> Hydrogen peroxide + Pyridoxal phosphate (R00278, EC 1.4.3.5). Catalysed by pyridoxamine 5'-phosphate oxidase: RR42_m3118.

## Pantothenate biosynthesis, valine/L-aspartate => pantothenate (module M00119, partly present)
1. L-Valine <=> 3-Methyl-2-oxobutanoic acid. L-Valine + 2-Oxoglutarate <=> 3-Methyl-2-oxobutanoic acid + L-Glutamate (R01214, EC 2.6.1.42). Catalysed by branched-chain amino acid aminotransferase: RR42_s1046.
2. 3-Methyl-2-oxobutanoic acid => 2-Dehydropantoate. 5,10-Methylenetetrahydrofolate + 3-Methyl-2-oxobutanoic acid + H2O <=> Tetrahydrofolate + 2-Dehydropantoate (R01226, EC 2.1.2.11). Catalysed by 3-methyl-2-oxobutanoate hydroxymethyltransferase: RR42_m3511.
3. 2-Dehydropantoate => (R)-Pantoate. (R)-Pantoate + NADP+ <=> 2-Dehydropantoate + NADPH + H+ (R02472, EC 1.1.1.169). Catalysed by 2-dehydropantoate 2-reductase: RR42_m4156, RR42_s1321, RR42_s2213, RR42_s2546.
4. New starting compound: L-Aspartate => beta-Alanine. Reaction R00489. No gene is listed for this step.
5. (R)-Pantoate + beta-Alanine => Pantothenate. ATP + (R)-Pantoate + beta-Alanine <=> AMP + Diphosphate + Pantothenate (R02473, EC 6.3.2.1). Catalysed by pantoate--beta-alanine ligase: RR42_m3271.

## C1-unit interconversion, prokaryotes (module M00140, partly present)
1. Tetrahydrofolate => 5,10-Methylenetetrahydrofolate. 5,10-Methylenetetrahydrofolate + Glycine + H2O <=> Tetrahydrofolate + L-Serine (R00945, EC 2.1.2.1). Catalysed by glycine hydroxymethyltransferase: RR42_m3153.
2. 5,10-Methylenetetrahydrofolate <=> 5,10-Methenyltetrahydrofolate. 5,10-Methylenetetrahydrofolate + NADP+ <=> 5,10-Methenyltetrahydrofolate + NADPH (R01220, EC 1.5.1.5). Catalysed by methylenetetrahydrofolate dehydrogenase (NADP+) / methenyltetrahydrofolate cyclohydrolase: RR42_m1485.
3. 5,10-Methenyltetrahydrofolate <=> 10-Formyltetrahydrofolate. 5,10-Methenyltetrahydrofolate + H2O <=> 10-Formyltetrahydrofolate + H+ (R01655, EC 3.5.4.9). Catalysed by methylenetetrahydrofolate dehydrogenase (NADP+) / methenyltetrahydrofolate cyclohydrolase: RR42_m1485.
4. 10-Formyltetrahydrofolate => Tetrahydrofolate. Reaction R00943. No gene is listed for this step.

## Further reactions
  Uroporphyrinogen III => Precorrin 2. 2 S-Adenosyl-L-methionine + Uroporphyrinogen III <=> 2 S-Adenosyl-L-homocysteine + Precorrin 2 (R03194, EC 2.1.1.107). Catalysed by uroporphyrin-III C-methyltransferase: RR42_m3310; uroporphyrinogen III methyltransferase / synthase: RR42_m3238.
  Sirohydrochlorin => Cobalt-sirohydrochlorin. Sirohydrochlorin + Cobalt ion <=> Cobalt-sirohydrochlorin + 2 H+ (R05807, EC 4.99.1.3). Catalysed by sirohydrochlorin cobaltochelatase: RR42_m3309.
  Cobalt-precorrin 7 => Cobalt-precorrin 8. Cobalt-precorrin 7 + S-Adenosyl-L-methionine <=> Cobalt-precorrin 8 + S-Adenosyl-L-homocysteine (R07775, EC 2.1.1.289). Catalysed by cobalt-precorrin-7 (C5)-methyltransferase: RR42_s2038.
  Cobyrinate => Cob(II)yrinate a,c diamide. Cobyrinate + 2 L-Glutamine + 2 ATP + 2 H2O <=> Cob(II)yrinate a,c diamide + 2 L-Glutamate + 2 ADP + 2 Orthophosphate (R05815, EC 6.3.5.11). Catalysed by cobyrinic acid a,c-diamide synthase: RR42_s2999.
  1,4-Dihydroxy-2-naphthoyl-CoA => 1,4-Dihydroxy-2-naphthoate. 1,4-Dihydroxy-2-naphthoyl-CoA + H2O <=> 1,4-Dihydroxy-2-naphthoate + CoA (R07262, EC 3.1.2.28). Catalysed by 1,4-dihydroxy-2-naphthoyl-CoA hydrolase: RR42_m0303.
  Hydrogenobyrinate => Hydrogenobyrinate a,c diamide. Hydrogenobyrinate + 2 L-Glutamine + 2 ATP + 2 H2O <=> Hydrogenobyrinate a,c diamide + 2 Orthophosphate + 2 L-Glutamate + 2 ADP (R05224, EC 6.3.5.9). Catalysed by cobyrinic acid a,c-diamide synthase: RR42_s2999.
  Hydrogenobyrinate a,c diamide => Cob(II)yrinate a,c diamide. Hydrogenobyrinate a,c diamide + Cobalt ion + ATP + H2O <=> Cob(II)yrinate a,c diamide + Orthophosphate + ADP + H+ (R05227, EC 6.6.1.2). Catalysed by cobaltochelatase CobN: RR42_m4193, RR42_s2414, RR42_s2416; cobaltochelatase CobS: RR42_s2718; cobaltochelatase CobT: RR42_s2717.
  Demethylmenaquinol => Menaquinol. Demethylmenaquinol + S-Adenosyl-L-methionine <=> Menaquinol + S-Adenosyl-L-homocysteine (R09736, EC 2.1.1.163). Catalysed by demethylmenaquinone methyltransferase / 2-methoxy-6-polyprenyl-1,4-benzoquinol methylase: RR42_m0493.
  D-Glucose 1-phosphate => UDP-glucose. UTP + D-Glucose 1-phosphate <=> Diphosphate + UDP-glucose (R00289, EC 2.7.7.9). Catalysed by UTP--glucose-1-phosphate uridylyltransferase: RR42_m3072, RR42_s2890.
  UDP-glucose => UDP-glucuronate. UDP-glucose + H2O + 2 NAD+ <=> UDP-glucuronate + 2 NADH + 2 H+ (R00286, EC 1.1.1.22). Catalysed by UDPglucose 6-dehydrogenase: RR42_m0932, RR42_m3223, RR42_s2597.
  L-Gulonate => L-Gulono-1,4-lactone. L-Gulono-1,4-lactone + H2O <=> L-Gulonate (R02933, EC 3.1.1.17). Catalysed by gluconolactonase: RR42_m2004, RR42_s0543, RR42_s1186, RR42_s1289.
  3-Aminopropanal => beta-Alanine. 3-Aminopropanal + NAD+ + H2O <=> beta-Alanine + NADH + H+ (R00904, EC 1.2.1.3). Catalysed by aldehyde dehydrogenase (NAD+): RR42_m0885, RR42_m2285, RR42_m2291, RR42_s0736, RR42_s0828, RR42_s0861, RR42_s1455, RR42_s1907.
  8-Amino-7-(carboxyamino)nonanoate => Dethiobiotin. 8-Amino-7-(carboxyamino)nonanoate + ATP <=> Dethiobiotin + ADP + Orthophosphate (R12934, EC 6.3.3.3). Catalysed by dethiobiotin synthetase: RR42_m0187.
  Chorismate => 4-Amino-4-deoxychorismate. Chorismate + L-Glutamine <=> 4-Amino-4-deoxychorismate + L-Glutamate (R01716, EC 2.6.1.85). Catalysed by para-aminobenzoate synthetase / 4-amino-4-deoxychorismate lyase: RR42_m3514.
  4-Amino-4-deoxychorismate => 4-Aminobenzoate. 4-Amino-4-deoxychorismate <=> 4-Aminobenzoate + Pyruvate (R05553, EC 4.1.3.38). Catalysed by para-aminobenzoate synthetase / 4-amino-4-deoxychorismate lyase: RR42_m3514.
  Phylloquinone => Phylloquinol. Phylloquinone + NADH + H+ <=> Phylloquinol + NAD+ (R03816, EC 1.6.5.2). Catalysed by NAD(P)H dehydrogenase (quinone): RR42_m1331, RR42_s0330, RR42_s1366.
  Heme => Heme O. Heme + H2O + trans,trans-Farnesyl diphosphate <=> Heme O + Diphosphate (R07411, EC 2.5.1.141). Catalysed by heme o synthase: RR42_m0392.
  Heme O => Heme A. Heme O + H2O + 2 Acceptor <=> Heme A + 2 Reduced acceptor (R07412, EC 1.17.99.9). Catalysed by heme a synthase: RR42_m0391.
  GTP => 7,8-Dihydroneopterin 3'-triphosphate. GTP + H2O <=> 7,8-Dihydroneopterin 3'-triphosphate + Formate (R00424, EC 3.5.4.16). Catalysed by GTP cyclohydrolase IA: RR42_s2841; GTP cyclohydrolase IB: RR42_m3050.
  7,8-Dihydroneopterin 3'-triphosphate => 6-Pyruvoyltetrahydropterin. 7,8-Dihydroneopterin 3'-triphosphate <=> 6-Pyruvoyltetrahydropterin + Triphosphate (R04286, EC 4.2.3.12). Catalysed by 6-pyruvoyltetrahydropterin/6-carboxytetrahydropterin synthase: RR42_m2296.
  4-Methyl-5-(2-phosphooxyethyl)thiazole + 4-Amino-5-hydroxymethyl-2-methylpyrimidine diphosphate => Thiamin monophosphate. 4-Amino-5-hydroxymethyl-2-methylpyrimidine diphosphate + 4-Methyl-5-(2-phosphooxyethyl)thiazole <=> Diphosphate + Thiamin monophosphate (R03223, EC 2.5.1.3). Catalysed by thiamine-phosphate pyrophosphorylase: RR42_m0263.
  Menaquinone => Menaquinol. Menaquinone + H+ + NADH <=> Menaquinol + NAD+ (R02964, EC 1.6.5.2). Catalysed by NAD(P)H dehydrogenase (quinone): RR42_m1331, RR42_s0330, RR42_s1366.
  NAD+ => NADP+. ATP + NAD+ <=> ADP + NADP+ (R00104, EC 2.7.1.23). Catalysed by NAD+ kinase: RR42_m1222.
  Dihydrofolate <=> Folate. Dihydrofolate + NAD+ <=> Folate + NADH + H+ (R02235, EC 1.5.1.3). Catalysed by dihydrofolate reductase: RR42_m2997.
  Folate => Tetrahydrofolate. Tetrahydrofolate + 2 NAD+ <=> Folate + 2 NADH + 2 H+ (R00937, EC 1.5.1.3). Catalysed by dihydrofolate reductase: RR42_m2997.
  Tetrahydrofolate <=> THF-L-glutamate. ATP + Tetrahydrofolate + L-Glutamate <=> ADP + Orthophosphate + THF-L-glutamate (R00942, EC 6.3.2.17). Catalysed by dihydrofolate synthase / folylpolyglutamate synthase: RR42_m2911.
  Folate => Tetrahydrofolate. Tetrahydrofolate + 2 NADP+ <=> Folate + 2 NADPH + 2 H+ (R00940, EC 1.5.1.3). Catalysed by dihydrofolate reductase: RR42_m2997.
  Dihydrofolate <=> Folate. Dihydrofolate + NADP+ <=> Folate + NADPH + H+ (R02236, EC 1.5.1.3). Catalysed by dihydrofolate reductase: RR42_m2997.
  4-Amino-5-hydroxymethyl-2-methylpyrimidine => 4-Amino-2-methyl-5-(phosphooxymethyl)pyrimidine. ATP + 4-Amino-5-hydroxymethyl-2-methylpyrimidine <=> ADP + 4-Amino-2-methyl-5-(phosphooxymethyl)pyrimidine (R03471, EC 2.7.1.49). Catalysed by hydroxymethylpyrimidine/phosphomethylpyrimidine kinase: RR42_m0275.
  Enzyme N6-(dihydrolipoyl)lysine <=> Enzyme N6-(lipoyl)lysine. Enzyme N6-(dihydrolipoyl)lysine + NAD+ <=> Enzyme N6-(lipoyl)lysine + NADH + H+ (R07618, EC 1.8.1.4). Catalysed by dihydrolipoyl dehydrogenase: RR42_m1492, RR42_m2619, RR42_s0197, RR42_s1092, RR42_s2849.
  L-Methionine => S-Adenosyl-L-methionine. Orthophosphate + Diphosphate + S-Adenosyl-L-methionine <=> ATP + L-Methionine + H2O (R00177, EC 2.5.1.6). Catalysed by S-adenosylmethionine synthetase: RR42_m0254, RR42_s3054.
  Nicotinamide => Nicotinate. Nicotinamide + H2O <=> Nicotinate + Ammonia (R01268, EC 3.5.1.19). Catalysed by nicotinamidase/pyrazinamidase: RR42_m2235.
  Nicotinate => Nicotinate D-ribonucleotide. Nicotinate D-ribonucleotide + Diphosphate + ADP + Orthophosphate <=> Nicotinate + 5-Phospho-alpha-D-ribose 1-diphosphate + ATP + H2O + H+ (R01724, EC 6.3.4.21). Catalysed by nicotinate phosphoribosyltransferase: RR42_m2884.
  Cob(I)alamin => Cobamide coenzyme. ATP + Cob(I)alamin <=> Triphosphate + Cobamide coenzyme (R01492, EC 2.5.1.17). Catalysed by cob(I)alamin adenosyltransferase: RR42_m3517; cob(I)alamin adenosyltransferase: RR42_m3285.
  3-(4-Hydroxyphenyl)pyruvate => Homogentisate. 3-(4-Hydroxyphenyl)pyruvate + Oxygen <=> Homogentisate + CO2 (R02521, EC 1.13.11.27). Catalysed by 4-hydroxyphenylpyruvate dioxygenase: RR42_s2442, RR42_s2659.
  L-Cysteine => [Enzyme]-S-sulfanylcysteine. [Enzyme]-cysteine + L-Cysteine <=> [Enzyme]-S-sulfanylcysteine + L-Alanine (R07460, EC 2.8.1.7). Catalysed by cysteine desulfurase: RR42_m1245, RR42_s2768.
  Reduced FMN => Dimethylbenzimidazole. Reduced FMN + Oxygen <=> Dimethylbenzimidazole + D-Erythrose 4-phosphate + H2O (R09083, EC 1.13.11.79). Catalysed by 5,6-dimethylbenzimidazole synthase: RR42_s2053.
  7,8-Dihydrobiopterin => Tetrahydrobiopterin. Tetrahydrobiopterin + NADP+ <=> 7,8-Dihydrobiopterin + NADPH + H+ (R11765, EC 1.5.1.3). Catalysed by dihydrofolate reductase: RR42_m2997.
  THF-polyglutamate <=> THF-polyglutamate. ATP + THF-polyglutamate(n) + L-Glutamate <=> ADP + Orthophosphate + THF-polyglutamate(n+1) (R04241, EC 6.3.2.17). Catalysed by dihydrofolate synthase / folylpolyglutamate synthase: RR42_m2911.

## Other genes on the map
  RR42_m1765: Putative lipid carrier protein [K24843]

## Modules complete in this genome
  Tetrahydrofolate biosynthesis, GTP => THF (M00126)
  Adenine ribonucleotide biosynthesis, IMP => ADP,ATP (M00049)
  Pyrimidine ribonucleotide biosynthesis, UMP => UDP/UTP,CDP/CTP (M00052)
  NAD biosynthesis, aspartate => quinolinate => NAD (M00115)
  Glutathione biosynthesis, glutamate => glutathione (M00118)
  Coenzyme A biosynthesis, pantothenate => CoA (M00120)
  Heme biosynthesis, plants and bacteria, glutamate => heme (M00121)
  Cobalamin biosynthesis, cobyrinate a,c-diamide => cobalamin (M00122)
  Biotin biosynthesis, pimeloyl-ACP/CoA => biotin (M00123)
  Lipoic acid biosynthesis, plants and bacteria, octanoyl-ACP => dihydrolipoyl-E2/H (M00881)
  Molybdenum cofactor biosynthesis, GTP => molybdenum cofactor (M00880)
  Ubiquinone biosynthesis, O2-independent, prokaryotes, chorismate (+ polyprenyl-PP) => ubiquinol (M00989)
